Pyruvate metabolism in Bdellovibrio bacteriovorus W
Subsystem of EMBL GEMs Bdellovibrio bacteriovorus W, a genome-scale metabolic model of Bdellovibrio bacteriovorus W. It holds 4 reactions and 4 genes.
The model file names no subsystems; reactions are grouped by the subsystem or pathway that their identifiers have in BiGG, VMH, KEGG or MetaCyc, so a group may be only a fragment of its pathway.

reaction | equation | compartment | EC | gene rule | PMID
Acetyl-CoA synthetase | Acetate + ATP + Coenzyme A => Acetyl-CoA + AMP + Diphosphate | cytosol | 6.2.1.1 | WP_025307661.1 | -
Alcohol dehydrogenase (ethanol) | Ethanol + Nicotinamide adenine dinucleotide <=> Acetaldehyde + H+ + Nicotinamide adenine dinucleotide - reduced | cytosol | 1.1.1.71 | WP_025307727.1 or WP_025307899.1 | -
Aldose reductase (acetol) | Acetol + H+ + Nicotinamide adenine dinucleotide phosphate - reduced => (S)-Propane-1,2-diol + Nicotinamide adenine dinucleotide phosphate | cytosol | - | - | -
Oxaloacetate decarboxylase | H+ + Oxaloacetate => CO2 + Pyruvate | cytosol | 4.1.1.3 | WP_025309475.1 | -